# Metabolic pathways - Streptomyces sp. HP-A2021 (part 1 of 3)
KEGG pathway sthp01100
Organism: Streptomyces sp. HP-A2021 (Prokaryotes > Bacteria > Actinomycetota > Streptomyces)
The steps and any description are KEGG's general ones. This genome's genes are matched to them by orthology.
Only part of this genome's gene assignments is listed here.
Class: Pathway map

[De novo purine biosynthesis, PRPP + glutamine => IMP (module M00048, complete in this genome)]
1) 5-Phospho-alpha-D-ribose 1-diphosphate + L-Glutamine <=> 5-Phosphoribosylamine. 5-Phosphoribosylamine + Diphosphate + L-Glutamate <=> L-Glutamine + 5-Phospho-alpha-D-ribose 1-diphosphate + H2O (R01072, EC 2.4.2.14). Catalysed by amidophosphoribosyltransferase: purF (MQE23_23570).
2) 5-Phosphoribosylamine <=> 5'-Phosphoribosylglycinamide. Reaction R04144.
3) 5'-Phosphoribosylglycinamide <=> 5'-Phosphoribosyl-N-formylglycinamide. 10-Formyltetrahydrofolate + 5'-Phosphoribosylglycinamide <=> Tetrahydrofolate + 5'-Phosphoribosyl-N-formylglycinamide (R04325, EC 2.1.2.2). Catalysed by phosphoribosylglycinamide formyltransferase 1: purN (MQE23_17325).
4) 5'-Phosphoribosyl-N-formylglycinamide <=> 2-(Formamido)-N1-(5'-phosphoribosyl)acetamidine. ATP + 5'-Phosphoribosyl-N-formylglycinamide + L-Glutamine + H2O <=> ADP + Orthophosphate + 2-(Formamido)-N1-(5'-phosphoribosyl)acetamidine + L-Glutamate (R04463, EC 6.3.5.3). Catalysed by phosphoribosylformylglycinamidine synthase subunit PurS: purS (MQE23_23535); phosphoribosylformylglycinamidine synthase subunit PurQ / glutaminase: purQ (MQE23_23540); phosphoribosylformylglycinamidine synthase subunit PurL: purL (MQE23_23545).
5) 2-(Formamido)-N1-(5'-phosphoribosyl)acetamidine <=> Aminoimidazole ribotide. ATP + 2-(Formamido)-N1-(5'-phosphoribosyl)acetamidine <=> ADP + Orthophosphate + Aminoimidazole ribotide (R04208, EC 6.3.3.1). Catalysed by phosphoribosylformylglycinamidine cyclo-ligase: purM (MQE23_23575).
6) Aminoimidazole ribotide <=> 5-Carboxyamino-1-(5-phospho-D-ribosyl)imidazole. Reaction R07404.
7) 5-Carboxyamino-1-(5-phospho-D-ribosyl)imidazole <=> 1-(5-Phospho-D-ribosyl)-5-amino-4-imidazolecarboxylate. Reaction R07405.
8) 1-(5-Phospho-D-ribosyl)-5-amino-4-imidazolecarboxylate <=> 1-(5'-Phosphoribosyl)-5-amino-4-(N-succinocarboxamide)-imidazole. ATP + 1-(5-Phospho-D-ribosyl)-5-amino-4-imidazolecarboxylate + L-Aspartate <=> ADP + Orthophosphate + 1-(5'-Phosphoribosyl)-5-amino-4-(N-succinocarboxamide)-imidazole (R04591, EC 6.3.2.6). Catalysed by phosphoribosylaminoimidazole-succinocarboxamide synthase: MQE23_23490.
9) 1-(5'-Phosphoribosyl)-5-amino-4-(N-succinocarboxamide)-imidazole <=> 1-(5'-Phosphoribosyl)-5-amino-4-imidazolecarboxamide. 1-(5'-Phosphoribosyl)-5-amino-4-(N-succinocarboxamide)-imidazole <=> Fumarate + 1-(5'-Phosphoribosyl)-5-amino-4-imidazolecarboxamide (R04559, EC 4.3.2.2). Catalysed by adenylosuccinate lyase: purB (MQE23_37440).
10) 1-(5'-Phosphoribosyl)-5-amino-4-imidazolecarboxamide <=> 1-(5'-Phosphoribosyl)-5-formamido-4-imidazolecarboxamide. 10-Formyltetrahydrofolate + 1-(5'-Phosphoribosyl)-5-amino-4-imidazolecarboxamide <=> Tetrahydrofolate + 1-(5'-Phosphoribosyl)-5-formamido-4-imidazolecarboxamide (R04560, EC 2.1.2.3). Catalysed by phosphoribosylaminoimidazolecarboxamide formyltransferase / IMP cyclohydrolase: purH (MQE23_17320).
11) 1-(5'-Phosphoribosyl)-5-formamido-4-imidazolecarboxamide <=> IMP. IMP + H2O <=> 1-(5'-Phosphoribosyl)-5-formamido-4-imidazolecarboxamide (R01127, EC 3.5.4.10). Catalysed by phosphoribosylaminoimidazolecarboxamide formyltransferase / IMP cyclohydrolase: purH.

[Lysine biosynthesis, succinyl-DAP pathway, aspartate => lysine (module M00016, complete in this genome)]
1) L-Aspartate <=> 4-Phospho-L-aspartate. Reaction R00480.
2) 4-Phospho-L-aspartate <=> L-Aspartate 4-semialdehyde. L-Aspartate 4-semialdehyde + Orthophosphate + NADP+ <=> 4-Phospho-L-aspartate + NADPH + H+ (R02291, EC 1.2.1.11). Catalysed by aspartate-semialdehyde dehydrogenase: MQE23_29225.
3) L-Aspartate 4-semialdehyde <=> (2S,4S)-4-Hydroxy-2,3,4,5-tetrahydrodipicolinate. Reaction R10147.
4) (2S,4S)-4-Hydroxy-2,3,4,5-tetrahydrodipicolinate <=> 2,3,4,5-Tetrahydrodipicolinate. 2,3,4,5-Tetrahydrodipicolinate + NAD+ + H2O <=> (2S,4S)-4-Hydroxy-2,3,4,5-tetrahydrodipicolinate + NADH + H+ (R04198, EC 1.17.1.8). Catalysed by 4-hydroxy-tetrahydrodipicolinate reductase: dapB (MQE23_12695). Alternatively: 2,3,4,5-Tetrahydrodipicolinate + NADP+ + H2O <=> (2S,4S)-4-Hydroxy-2,3,4,5-tetrahydrodipicolinate + NADPH + H+ (R04199, EC 1.17.1.8). Catalysed by 4-hydroxy-tetrahydrodipicolinate reductase: dapB.
5) 2,3,4,5-Tetrahydrodipicolinate <=> N-Succinyl-2-L-amino-6-oxoheptanedioate. Succinyl-CoA + 2,3,4,5-Tetrahydrodipicolinate + H2O <=> CoA + N-Succinyl-2-L-amino-6-oxoheptanedioate (R04365, EC 2.3.1.117). Catalysed by 2,3,4,5-tetrahydropyridine-2,6-dicarboxylate N-succinyltransferase: dapD (MQE23_33720).
6) N-Succinyl-2-L-amino-6-oxoheptanedioate <=> N-Succinyl-LL-2,6-diaminoheptanedioate. N-Succinyl-LL-2,6-diaminoheptanedioate + 2-Oxoglutarate <=> N-Succinyl-2-L-amino-6-oxoheptanedioate + L-Glutamate (R04475, EC 2.6.1.17). Catalysed by N-succinyldiaminopimelate aminotransferase: MQE23_20420.
7) N-Succinyl-LL-2,6-diaminoheptanedioate <=> LL-2,6-Diaminoheptanedioate. N-Succinyl-LL-2,6-diaminoheptanedioate + H2O <=> Succinate + LL-2,6-Diaminoheptanedioate (R02734, EC 3.5.1.18). Catalysed by succinyl-diaminopimelate desuccinylase: dapE (MQE23_15760).
8) LL-2,6-Diaminoheptanedioate <=> meso-2,6-Diaminoheptanedioate (R02735, EC 5.1.1.7). Catalysed by diaminopimelate epimerase: dapF (MQE23_12420).
9) meso-2,6-Diaminoheptanedioate <=> L-Lysine. Reaction R00451.

[Glycolysis (Embden-Meyerhof pathway), glucose => pyruvate (module M00001, complete in this genome)]
1) alpha-D-Glucose <=> alpha-D-Glucose 6-phosphate. ATP + alpha-D-Glucose <=> ADP + alpha-D-Glucose 6-phosphate (R01786, EC 2.7.1.2). Catalysed by glucokinase: MQE23_24650. Alternatively: Polyphosphate + alpha-D-Glucose <=> Polyphosphate + alpha-D-Glucose 6-phosphate (R02189, EC 2.7.1.63). Catalysed by polyphosphate glucokinase: MQE23_16090.
2) alpha-D-Glucose 6-phosphate <=> D-Fructose 6-phosphate (R13199, EC 5.3.1.9). Catalysed by glucose-6-phosphate isomerase: pgi (MQE23_07845), pgi (MQE23_33555).
3) D-Fructose 6-phosphate <=> D-Fructose 1,6-bisphosphate. Reaction R00756 or R05805.
4) D-Fructose 1,6-bisphosphate <=> Glycerone phosphate + D-Glyceraldehyde 3-phosphate. Reaction R01068.
5) Glycerone phosphate <=> D-Glyceraldehyde 3-phosphate. D-Glyceraldehyde 3-phosphate <=> Glycerone phosphate (R01015, EC 5.3.1.1). Catalysed by triosephosphate isomerase (TIM): tpiA (MQE23_33535).
6) D-Glyceraldehyde 3-phosphate <=> 3-Phospho-D-glyceroyl phosphate. D-Glyceraldehyde 3-phosphate + Orthophosphate + NAD+ <=> 3-Phospho-D-glyceroyl phosphate + NADH + H+ (R01061, EC 1.2.1.12). Catalysed by glyceraldehyde 3-phosphate dehydrogenase (phosphorylating): gap (MQE23_40985).
7) 3-Phospho-D-glyceroyl phosphate <=> 3-Phospho-D-glycerate. Reaction R01512.
8) 3-Phospho-D-glycerate <=> 2-Phospho-D-glycerate. Reaction R01518.
9) 2-Phospho-D-glycerate <=> Phosphoenolpyruvate. Reaction R00658.
10) Phosphoenolpyruvate <=> Pyruvate. ATP + Pyruvate <=> ADP + Phosphoenolpyruvate (R00200, EC 2.7.1.40). Catalysed by pyruvate kinase: pyk (MQE23_14305), pyk (MQE23_33065).

[Histidine biosynthesis, PRPP => histidine (module M00026, complete in this genome)]
1) 5-Phospho-alpha-D-ribose 1-diphosphate <=> 1-(5-Phospho-D-ribosyl)-ATP. 1-(5-Phospho-D-ribosyl)-ATP + Diphosphate <=> ATP + 5-Phospho-alpha-D-ribose 1-diphosphate (R01071, EC 2.4.2.17). Catalysed by ATP phosphoribosyltransferase: hisG (MQE23_36435).
2) 1-(5-Phospho-D-ribosyl)-ATP <=> Phosphoribosyl-AMP. Reaction R04035.
3) Phosphoribosyl-AMP <=> 5-(5-Phospho-D-ribosylaminoformimino)-1-(5-phosphoribosyl)-imidazole-4-carboxamide. Phosphoribosyl-AMP + H2O <=> 5-(5-Phospho-D-ribosylaminoformimino)-1-(5-phosphoribosyl)-imidazole-4-carboxamide (R04037, EC 3.5.4.19). Catalysed by phosphoribosyl-AMP cyclohydrolase: hisI (MQE23_32835).
4) 5-(5-Phospho-D-ribosylaminoformimino)-1-(5-phosphoribosyl)-imidazole-4-carboxamide <=> N-(5'-Phospho-D-1'-ribulosylformimino)-5-amino-1-(5''-phospho-D-ribosyl)-4-imidazolecarboxamide. Reaction R04640.
5) N-(5'-Phospho-D-1'-ribulosylformimino)-5-amino-1-(5''-phospho-D-ribosyl)-4-imidazolecarboxamide <=> D-erythro-1-(Imidazol-4-yl)glycerol 3-phosphate. Reaction R04558.
6) D-erythro-1-(Imidazol-4-yl)glycerol 3-phosphate <=> 3-(Imidazol-4-yl)-2-oxopropyl phosphate. Reaction R03457.
7) 3-(Imidazol-4-yl)-2-oxopropyl phosphate <=> L-Histidinol phosphate. Reaction R03243.
8) L-Histidinol phosphate <=> L-Histidinol. L-Histidinol phosphate + H2O <=> L-Histidinol + Orthophosphate (R03013, EC 3.1.3.15). Catalysed by histidinol-phosphatase: hisN (MQE23_15365).
9) L-Histidinol <=> L-Histidinal. L-Histidinol + NAD+ <=> L-Histidinal + NADH + H+ (R03012, EC 1.1.1.23). Catalysed by histidinol dehydrogenase: hisD (MQE23_32790).
10) L-Histidinal <=> L-Histidine. L-Histidinal + H2O + NAD+ <=> L-Histidine + NADH + H+ (R01163, EC 1.1.1.23). Catalysed by histidinol dehydrogenase: hisD.

[Pentose phosphate pathway, oxidative phase, glucose-6P => ribulose-5P (module M00006, complete in this genome)]
1) beta-D-Glucose 6-phosphate <=> D-Glucono-1,5-lactone 6-phosphate. beta-D-Glucose 6-phosphate + NADP+ <=> D-Glucono-1,5-lactone 6-phosphate + NADPH + H+ (R02736, EC 1.1.1.363, 1.1.1.49). Catalysed by glucose-6-phosphate 1-dehydrogenase: zwf (MQE23_07835), zwf (MQE23_33615). Alternatively: beta-D-Glucose 6-phosphate + NAD+ <=> D-Glucono-1,5-lactone 6-phosphate + NADH + H+ (R10907, EC 1.1.1.363). Catalysed by glucose-6-phosphate 1-dehydrogenase: zwf.
2) D-Glucono-1,5-lactone 6-phosphate <=> 6-Phospho-D-gluconate. D-Glucono-1,5-lactone 6-phosphate + H2O <=> 6-Phospho-D-gluconate (R02035, EC 3.1.1.31). Catalysed by 6-phosphogluconolactonase: pgl (MQE23_33605).
3) 6-Phospho-D-gluconate <=> D-Ribulose 5-phosphate. 6-Phospho-D-gluconate + NADP+ <=> D-Ribulose 5-phosphate + CO2 + NADPH + H+ (R01528, EC 1.1.1.44). Catalysed by 6-phosphogluconate dehydrogenase: gndA (MQE23_06245), gnd (MQE23_07850), gnd (MQE23_22450). Alternatively: 6-Phospho-D-gluconate + NAD+ <=> D-Ribulose 5-phosphate + CO2 + NADH + H+ (R10221, EC 1.1.1.343). Catalysed by 6-phosphogluconate dehydrogenase: gndA, gnd.

[Ornithine-ammonia cycle (module M00978, complete in this genome)]
1) Ammonia <=> L-Glutamine. ATP + L-Glutamate + Ammonia <=> ADP + Orthophosphate + L-Glutamine (R00253, EC 6.3.1.2). Catalysed by glutamine synthetase: MQE23_06940.
2) L-Glutamine <=> Carbamoyl phosphate. 2 ATP + L-Glutamine + HCO3- + H2O <=> 2 ADP + Orthophosphate + L-Glutamate + Carbamoyl phosphate (R00575, EC 6.3.5.5). Catalysed by carbamoyl-phosphate synthase large subunit: carB (MQE23_36255); carbamoyl-phosphate synthase small subunit: carA (MQE23_36250).
3) Carbamoyl phosphate <=> L-Citrulline. Carbamoyl phosphate + L-Ornithine <=> Orthophosphate + L-Citrulline (R01398, EC 2.1.3.3). Catalysed by ornithine carbamoyltransferase: argF (MQE23_11615).
4) L-Citrulline <=> N-(L-Arginino)succinate. Reaction R01954.
5) N-(L-Arginino)succinate <=> L-Arginine. N-(L-Arginino)succinate <=> Fumarate + L-Arginine (R01086, EC 4.3.2.1). Catalysed by argininosuccinate lyase: argH (MQE23_35730).
6) L-Arginine <=> CO2 + Ammonia. L-Arginine + 2 H2O <=> L-Ornithine + CO2 + 2 Ammonia (R13308, EC 3.5.3.27). Catalysed by arginine dihydrolase: MQE23_37660.

[Citrate cycle, first carbon oxidation, oxaloacetate => 2-oxoglutarate (module M00010, complete in this genome)]
1) Oxaloacetate + Acetyl-CoA <=> Citrate. Citrate + CoA <=> Acetyl-CoA + H2O + Oxaloacetate (R00351, EC 2.3.3.1). Catalysed by citrate synthase: MQE23_25080.
2) Citrate <=> Isocitrate. Reaction R01325 then R01900 or R01324.
3) Isocitrate <=> 2-Oxoglutarate. Isocitrate + NADP+ <=> Oxalosuccinate + NADPH + H+ (R01899, EC 1.1.1.42). Catalysed by isocitrate dehydrogenase: MQE23_06660. Then: Oxalosuccinate <=> 2-Oxoglutarate + CO2 (R00268, EC 1.1.1.42). Catalysed by isocitrate dehydrogenase: MQE23_06660. Alternatively: Isocitrate + NADP+ <=> 2-Oxoglutarate + CO2 + NADPH + H+ (R00267, EC 1.1.1.42). Catalysed by isocitrate dehydrogenase: MQE23_06660.

[Pentose phosphate pathway, non-oxidative phase, fructose-6P => ribose-5P (module M00007, complete in this genome)]
1) D-Fructose 6-phosphate + D-Glyceraldehyde 3-phosphate <=> D-Erythrose 4-phosphate + D-Xylulose 5-phosphate (R01067, EC 2.2.1.1). Catalysed by transketolase: MQE23_09020.
2) D-Erythrose 4-phosphate + D-Fructose 6-phosphate <=> Sedoheptulose 7-phosphate + D-Glyceraldehyde 3-phosphate. Sedoheptulose 7-phosphate + D-Glyceraldehyde 3-phosphate <=> D-Erythrose 4-phosphate + D-Fructose 6-phosphate (R08575, EC 2.2.1.2). Catalysed by transaldolase: tal (MQE23_07830), tal (MQE23_33620).
3) Sedoheptulose 7-phosphate + D-Glyceraldehyde 3-phosphate <=> D-Ribose 5-phosphate + D-Xylulose 5-phosphate (R01641, EC 2.2.1.1). Catalysed by transketolase: MQE23_09020.
4) D-Xylulose 5-phosphate <=> D-Ribulose 5-phosphate. Reaction R01529.
5) D-Ribulose 5-phosphate <=> D-Ribose 5-phosphate. D-Ribose 5-phosphate <=> D-Ribulose 5-phosphate (R01056, EC 5.3.1.6). Catalysed by ribose 5-phosphate isomerase B: MQE23_29435.

[C5 isoprenoid biosynthesis, non-mevalonate pathway (module M00096, complete in this genome)]
1) D-Glyceraldehyde 3-phosphate + Pyruvate <=> 1-Deoxy-D-xylulose 5-phosphate. Reaction R05636.
2) 1-Deoxy-D-xylulose 5-phosphate <=> 2-C-Methyl-D-erythritol 4-phosphate. 2-C-Methyl-D-erythritol 4-phosphate + NADP+ <=> 1-Deoxy-D-xylulose 5-phosphate + NADPH + H+ (R05688, EC 1.1.1.267). Catalysed by 1-deoxy-D-xylulose-5-phosphate reductoisomerase: dxr (MQE23_12855).
3) 2-C-Methyl-D-erythritol 4-phosphate <=> 4-(Cytidine 5'-diphospho)-2-C-methyl-D-erythritol. 2-C-Methyl-D-erythritol 4-phosphate + CTP <=> 4-(Cytidine 5'-diphospho)-2-C-methyl-D-erythritol + Diphosphate (R05633, EC 2.7.7.60). Catalysed by 2-C-methyl-D-erythritol 4-phosphate cytidylyltransferase: ispD (MQE23_24440).
4) 4-(Cytidine 5'-diphospho)-2-C-methyl-D-erythritol <=> 2-Phospho-4-(cytidine 5'-diphospho)-2-C-methyl-D-erythritol. Reaction R05634.
5) 2-Phospho-4-(cytidine 5'-diphospho)-2-C-methyl-D-erythritol <=> 2-C-Methyl-D-erythritol 2,4-cyclodiphosphate. Reaction R05637.
6) 2-C-Methyl-D-erythritol 2,4-cyclodiphosphate <=> 1-Hydroxy-2-methyl-2-butenyl 4-diphosphate. 2-C-Methyl-D-erythritol 2,4-cyclodiphosphate + 2 Reduced ferredoxin <=> 1-Hydroxy-2-methyl-2-butenyl 4-diphosphate + H2O + 2 Oxidized ferredoxin (R08689, EC 1.17.7.1). Catalysed by (E)-4-hydroxy-3-methylbut-2-enyl-diphosphate synthase: ispG (MQE23_07130), ispG (MQE23_12845). Alternatively: 1-Hydroxy-2-methyl-2-butenyl 4-diphosphate + H2O + Oxidized flavodoxin <=> 2-C-Methyl-D-erythritol 2,4-cyclodiphosphate + Reduced flavodoxin (R10859, EC 1.17.7.3). Catalysed by (E)-4-hydroxy-3-methylbut-2-enyl-diphosphate synthase: ispG.
7) 1-Hydroxy-2-methyl-2-butenyl 4-diphosphate <=> Isopentenyl diphosphate. Reaction R05884.
8) Isopentenyl diphosphate <=> Dimethylallyl diphosphate. Reaction R01123.

[Purine degradation, xanthine => urea (module M00546, complete in this genome)]
1) Xanthine <=> Urate. Xanthine + NAD+ + H2O <=> Urate + NADH + H+ (R02103, EC 1.17.1.4). Catalysed by xanthine dehydrogenase YagT iron-sulfur-binding subunit: MQE23_11810.
2) Urate <=> 5-Hydroxyisourate. Urate + Oxygen + H2O <=> 5-Hydroxyisourate + Hydrogen peroxide (R02106, EC 1.7.3.3). Catalysed by urate oxidase: pucL (MQE23_09725).
3) 5-Hydroxyisourate <=> 5-Hydroxy-2-oxo-4-ureido-2,5-dihydro-1H-imidazole-5-carboxylate. 5-Hydroxyisourate + H2O <=> 5-Hydroxy-2-oxo-4-ureido-2,5-dihydro-1H-imidazole-5-carboxylate (R06601, EC 3.5.2.17). Catalysed by 5-hydroxyisourate hydrolase: uraH (MQE23_09730).
4) 5-Hydroxy-2-oxo-4-ureido-2,5-dihydro-1H-imidazole-5-carboxylate <=> (S)-Allantoin. Reaction R06604.
5) (S)-Allantoin <=> Allantoate. Reaction R02425.
6) Allantoate <=> Urea. Allantoate + H2O <=> (S)-Ureidoglycolate + Urea (R02422, EC 3.5.3.4). Catalysed by allantoicase: alc (MQE23_09535).

[UDP-Glc biosynthesis, Glc => UDP-Glc (module M00549, complete in this genome)]
1) alpha-D-Glucose <=> alpha-D-Glucose 6-phosphate. Reaction R01786 (MQE23_24650), as in step 1 of module M00001. Alternatively: Reaction R02189 (MQE23_16090), as in step 1 of module M00001.
2) alpha-D-Glucose 6-phosphate <=> D-Glucose 1-phosphate. D-Glucose 1-phosphate <=> alpha-D-Glucose 6-phosphate (R00959, EC 5.4.2.2). Catalysed by phosphoglucomutase: pgm (MQE23_01005).
3) D-Glucose 1-phosphate <=> UDP-glucose. UTP + D-Glucose 1-phosphate <=> Diphosphate + UDP-glucose (R00289, EC 2.7.7.9). Catalysed by UTP--glucose-1-phosphate uridylyltransferase: galU (MQE23_26030).

[Isoleucine biosynthesis, threonine => 2-oxobutanoate => isoleucine (module M00570, complete in this genome)]
1) L-Threonine <=> 2-Oxobutanoate. L-Threonine <=> 2-Oxobutanoate + Ammonia (R00996, EC 4.3.1.19). Catalysed by threonine dehydratase: ilvA (MQE23_16620).
2) 2-Oxobutanoate <=> (S)-2-Aceto-2-hydroxybutanoate. Pyruvate + 2-Oxobutanoate <=> (S)-2-Aceto-2-hydroxybutanoate + CO2 (R08648, EC 2.2.1.6). Catalysed by acetolactate synthase I/III small subunit: ilvN (MQE23_13710).
3) (S)-2-Aceto-2-hydroxybutanoate <=> (R)-3-Hydroxy-3-methyl-2-oxopentanoate (R05069, EC 1.1.1.86). Catalysed by ketol-acid reductoisomerase: ilvC (MQE23_13705).
4) (R)-3-Hydroxy-3-methyl-2-oxopentanoate => (R)-2,3-Dihydroxy-3-methylpentanoate. (R)-2,3-Dihydroxy-3-methylpentanoate + NADP+ <=> (R)-3-Hydroxy-3-methyl-2-oxopentanoate + NADPH + H+ (R05068, EC 1.1.1.86). Catalysed by ketol-acid reductoisomerase: ilvC.
5) (R)-2,3-Dihydroxy-3-methylpentanoate <=> (S)-3-Methyl-2-oxopentanoic acid. Reaction R05070.
6) (S)-3-Methyl-2-oxopentanoic acid <=> L-Isoleucine. Reaction R02199.

[Leucine biosynthesis, 2-oxoisovalerate => 2-oxoisocaproate (module M00432, complete in this genome)]
1) 3-Methyl-2-oxobutanoic acid + Acetyl-CoA <=> alpha-Isopropylmalate. alpha-Isopropylmalate + CoA <=> Acetyl-CoA + 3-Methyl-2-oxobutanoic acid + H2O (R01213, EC 2.3.3.13). Catalysed by 2-isopropylmalate synthase: cimA (MQE23_13600), leuA (MQE23_30070).
2) alpha-Isopropylmalate => (2R,3S)-3-Isopropylmalate. alpha-Isopropylmalate <=> 2-Isopropylmaleate + H2O (R03968, EC 4.2.1.33). Catalysed by 3-isopropylmalate/(R)-2-methylmalate dehydratase small subunit: leuD (MQE23_13430). Then: (2R,3S)-3-Isopropylmalate <=> 2-Isopropylmaleate + H2O (R04001, EC 4.2.1.33). Catalysed by 3-isopropylmalate/(R)-2-methylmalate dehydratase small subunit: leuD.
3) (2R,3S)-3-Isopropylmalate <=> 4-Methyl-2-oxopentanoate. Reaction R04426 then R01652.

[Adenine ribonucleotide biosynthesis, IMP => ADP,ATP (module M00049, complete in this genome)]
1) IMP <=> N6-(1,2-Dicarboxyethyl)-AMP. Reaction R01135.
2) N6-(1,2-Dicarboxyethyl)-AMP <=> AMP. N6-(1,2-Dicarboxyethyl)-AMP <=> Fumarate + AMP (R01083, EC 4.3.2.2). Catalysed by adenylosuccinate lyase: purB.
3) AMP => ADP. Reaction R00127 or R00333.
4) ADP <=> ATP. ATP + NDP <=> ADP + Nucleoside triphosphate (R00331, EC 2.7.4.6). Catalysed by nucleoside-diphosphate kinase: ndk (MQE23_29605).

[Assimilatory sulfate reduction, sulfate => H2S (module M00176, complete in this genome)]
1) Sulfate <=> Adenylyl sulfate. ATP + Sulfate <=> Diphosphate + Adenylyl sulfate (R00529, EC 2.7.7.4). Catalysed by sulfate adenylyltransferase subunit 2: cysD (MQE23_10570).
2) Adenylyl sulfate <=> 3'-Phosphoadenylyl sulfate. ATP + Adenylyl sulfate <=> ADP + 3'-Phosphoadenylyl sulfate (R00509, EC 2.7.1.25). Catalysed by adenylylsulfate kinase: cysC (MQE23_10565).
3) 3'-Phosphoadenylyl sulfate <=> Sulfite. Reaction R02021.
4) Sulfite <=> Hydrogen sulfide. Reaction R00858 or R00859.

[Lipoic acid biosynthesis, plants and bacteria, octanoyl-ACP => dihydrolipoyl-E2/H (module M00881, complete in this genome)]
1) Octanoyl-[acp] <=> [Lipoyl-carrier protein E2]-N6-octanoyl-L-lysine. Reaction R12427.
2) [Lipoyl-carrier protein E2]-N6-octanoyl-L-lysine <=> Enzyme N6-(dihydrolipoyl)lysine. [Lipoyl-carrier protein E2]-N6-octanoyl-L-lysine + [Fe-S] cluster scaffold protein carrying a [4Fe-4S]2+ cluster + 2 S-Adenosyl-L-methionine + 2 Reduced [2Fe-2S] ferredoxin + 8 H+ <=> Enzyme N6-(dihydrolipoyl)lysine + [Fe-S] cluster scaffold protein + 2 Hydrogen sulfide + 4 Fe2+ + 2 L-Methionine + 2 5'-Deoxyadenosine + 2 Oxidized [2Fe-2S] ferredoxin (R12423, EC 2.8.1.8). Catalysed by lipoyl synthase: lipA (MQE23_32050).
3) From the substrate of step 1: Octanoyl-[acp] <=> [Glycine cleavage system H]-N6-octanoyl-L-lysine. Reaction R12428.
4) [Glycine cleavage system H]-N6-octanoyl-L-lysine <=> Dihydrolipoylprotein. [Glycine cleavage system H]-N6-octanoyl-L-lysine + [Fe-S] cluster scaffold protein carrying a [4Fe-4S]2+ cluster + 2 S-Adenosyl-L-methionine + 2 Reduced [2Fe-2S] ferredoxin + 8 H+ <=> Dihydrolipoylprotein + [Fe-S] cluster scaffold protein + 2 Hydrogen sulfide + 4 Fe2+ + 2 L-Methionine + 2 5'-Deoxyadenosine + 2 Oxidized [2Fe-2S] ferredoxin (R12424, EC 2.8.1.8). Catalysed by lipoyl synthase: lipA.

[UDP-GlcNAc biosynthesis, prokaryotes, Fru-6P => UDP-GlcNAc (module M00909, complete in this genome)]
1) D-Fructose 6-phosphate <=> D-Glucosamine 6-phosphate. Reaction R00768.
2) D-Glucosamine 6-phosphate <=> alpha-D-Glucosamine 1-phosphate. Reaction R02060.
3) alpha-D-Glucosamine 1-phosphate <=> N-Acetyl-alpha-D-glucosamine 1-phosphate. Acetyl-CoA + alpha-D-Glucosamine 1-phosphate <=> CoA + N-Acetyl-alpha-D-glucosamine 1-phosphate (R05332, EC 2.3.1.157). Catalysed by bifunctional UDP-N-acetylglucosamine pyrophosphorylase / glucosamine-1-phosphate N-acetyltransferase: glmU (MQE23_26360).
4) N-Acetyl-alpha-D-glucosamine 1-phosphate <=> UDP-N-acetyl-alpha-D-glucosamine. UTP + N-Acetyl-alpha-D-glucosamine 1-phosphate <=> Diphosphate + UDP-N-acetyl-alpha-D-glucosamine (R00416, EC 2.7.7.23). Catalysed by bifunctional UDP-N-acetylglucosamine pyrophosphorylase / glucosamine-1-phosphate N-acetyltransferase: glmU.

[Heme biosynthesis, plants and bacteria, glutamate => heme (module M00121, partly present)]
1) L-Glutamate <=> L-Glutamyl-tRNA(Glu). tRNA(Glu) + L-Glutamate + ATP <=> L-Glutamyl-tRNA(Glu) + Diphosphate + AMP (R05578, EC 6.1.1.17). Catalysed by glutamyl-tRNA synthetase: gltX (MQE23_13475).
2) L-Glutamyl-tRNA(Glu) <=> (S)-4-Amino-5-oxopentanoate. Reaction R04109.
3) (S)-4-Amino-5-oxopentanoate <=> 5-Aminolevulinate. Reaction R02272.
4) 5-Aminolevulinate <=> Porphobilinogen. 2 5-Aminolevulinate <=> Porphobilinogen + 2 H2O (R00036, EC 4.2.1.24). Catalysed by porphobilinogen synthase: hemB (MQE23_19330).
5) Porphobilinogen <=> Hydroxymethylbilane. 4 Porphobilinogen + H2O <=> Hydroxymethylbilane + 4 Ammonia (R00084, EC 2.5.1.61). Catalysed by hydroxymethylbilane synthase: hemC (MQE23_01520), hemC (MQE23_19345).
6) Hydroxymethylbilane <=> Uroporphyrinogen III. Reaction R03165.
7) Uroporphyrinogen III <=> Coproporphyrinogen III. Uroporphyrinogen III <=> Coproporphyrinogen III + 4 CO2 (R03197, EC 4.1.1.37). Catalysed by uroporphyrinogen decarboxylase: hemE (MQE23_11260).
8) Coproporphyrinogen III <=> Protoporphyrinogen IX. Reaction R03220 or R06895.
9) Protoporphyrinogen IX <=> Protoporphyrin. Protoporphyrinogen IX + 3 Oxygen <=> Protoporphyrin + 3 Hydrogen peroxide (R03222, EC 1.3.3.4). Catalysed by protoporphyrinogen/coproporphyrinogen III oxidase: hemG (MQE23_11195).
10) Protoporphyrin <=> Heme. Reaction R00310.

[Siroheme biosynthesis, glutamyl-tRNA => siroheme (module M00846, partly present)]
1) L-Glutamyl-tRNA(Glu) <=> (S)-4-Amino-5-oxopentanoate. Reaction R04109.
2) (S)-4-Amino-5-oxopentanoate <=> 5-Aminolevulinate. Reaction R02272.
3) 5-Aminolevulinate <=> Porphobilinogen. Reaction R00036 (hemB), as in step 4 of module M00121.
4) Porphobilinogen <=> Hydroxymethylbilane. Reaction R00084 (hemC), as in step 5 of module M00121.
5) Hydroxymethylbilane <=> Uroporphyrinogen III. Reaction R03165.
6) Uroporphyrinogen III <=> Precorrin 2. 2 S-Adenosyl-L-methionine + Uroporphyrinogen III <=> 2 S-Adenosyl-L-homocysteine + Precorrin 2 (R03194, EC 2.1.1.107). Catalysed by uroporphyrin-III C-methyltransferase / precorrin-2 dehydrogenase / sirohydrochlorin ferrochelatase: cobA (MQE23_35820).
7) Precorrin 2 <=> Sirohydrochlorin. Precorrin 2 + NAD+ <=> Sirohydrochlorin + NADH + H+ (R03947, EC 1.3.1.76). Catalysed by uroporphyrin-III C-methyltransferase / precorrin-2 dehydrogenase / sirohydrochlorin ferrochelatase: cobA.
8) Sirohydrochlorin <=> Siroheme. Siroheme + 2 H+ <=> Fe2+ + Sirohydrochlorin (R02864, EC 4.99.1.4). Catalysed by uroporphyrin-III C-methyltransferase / precorrin-2 dehydrogenase / sirohydrochlorin ferrochelatase: cobA.

[Pyrimidine deoxyribonucleotide biosynthesis, UDP => dTTP (module M00938, partly present)]
1) UDP <=> dUDP. Reaction R02018.
2) dUDP <=> dUTP. ATP + dUDP <=> ADP + dUTP (R02331, EC 2.7.4.6). Catalysed by nucleoside-diphosphate kinase: ndk.
3) dUTP <=> dUMP. dUTP + H2O <=> dUMP + Diphosphate (R02100, EC 3.6.1.23). Catalysed by dUTP diphosphatase: dut (MQE23_12050).
4) dUMP <=> dTMP. 5,10-Methylenetetrahydrofolate + dUMP + NADPH + H+ <=> Tetrahydrofolate + dTMP + NADP+ (R06613, EC 2.1.1.148). Catalysed by thymidylate synthase (FAD): thyX (MQE23_12675).
5) dTMP <=> dTDP. ATP + dTMP <=> ADP + dTDP (R02094, EC 2.7.4.9). Catalysed by dTMP kinase: tmk (MQE23_19945).
6) dTDP <=> dTTP. ATP + dTDP <=> ADP + dTTP (R02093, EC 2.7.4.6). Catalysed by nucleoside-diphosphate kinase: ndk.

[Deoxyribonucleotide biosynthesis, ADP/GDP/CDP/UDP => dATP/dGTP/dCTP/dUTP (module M00053, partly present)]
1) ADP <=> dADP. Reaction R02017.
2) dADP <=> dATP. ATP + dADP <=> ADP + dATP (R01137, EC 2.7.4.6). Catalysed by nucleoside-diphosphate kinase: ndk.
3) New starting compound: GDP <=> dGDP. Reaction R02019.
4) dGDP <=> dGTP. ATP + dGDP <=> ADP + dGTP (R01857, EC 2.7.4.6). Catalysed by nucleoside-diphosphate kinase: ndk.
5) New starting compound: CDP <=> dCDP. Reaction R02024.
6) dCDP <=> dCTP. ATP + dCDP <=> ADP + dCTP (R02326, EC 2.7.4.6). Catalysed by nucleoside-diphosphate kinase: ndk.
7) New starting compound: UDP <=> dUDP. Reaction R02018.
8) dUDP <=> dUTP. Reaction R02331 (ndk), as in step 2 of module M00938.

[Phenylalanine biosynthesis, chorismate => phenylpyruvate => phenylalanine (module M00024, partly present)]
1) Chorismate <=> Prephenate (R01715, EC 5.4.99.5). Catalysed by chorismate mutase: aroH (MQE23_34665).
2) Prephenate <=> Phenylpyruvate. Prephenate <=> Phenylpyruvate + H2O + CO2 (R01373, EC 4.2.1.51). Catalysed by prephenate dehydratase: pheA (MQE23_22820).
3) Phenylpyruvate <=> L-Phenylalanine. L-Phenylalanine + 2-Oxoglutarate <=> Phenylpyruvate + L-Glutamate (R00694, EC 2.6.1.1). Catalysed by aspartate aminotransferase: MQE23_18220.

[C10-C20 isoprenoid biosynthesis, bacteria (module M00364, partly present)]
1) Dimethylallyl diphosphate + Isopentenyl diphosphate <=> Geranyl diphosphate. Dimethylallyl diphosphate + Isopentenyl diphosphate <=> Diphosphate + Geranyl diphosphate (R01658, EC 2.5.1.1). Catalysed by geranylgeranyl diphosphate synthase, type I: MQE23_00845.
2) Geranyl diphosphate + Isopentenyl diphosphate <=> trans,trans-Farnesyl diphosphate. Geranyl diphosphate + Isopentenyl diphosphate <=> Diphosphate + trans,trans-Farnesyl diphosphate (R02003, EC 2.5.1.10). Catalysed by geranylgeranyl diphosphate synthase, type I: MQE23_00845.
3) trans,trans-Farnesyl diphosphate + Isopentenyl diphosphate <=> Geranylgeranyl diphosphate. trans,trans-Farnesyl diphosphate + Isopentenyl diphosphate <=> Diphosphate + Geranylgeranyl diphosphate (R02061, EC 2.5.1.29). Catalysed by geranylgeranyl diphosphate synthase, type I: MQE23_00845.

[Methionine degradation (module M00035, partly present)]
1) L-Methionine <=> S-Adenosyl-L-methionine. Orthophosphate + Diphosphate + S-Adenosyl-L-methionine <=> ATP + L-Methionine + H2O (R00177, EC 2.5.1.6). Catalysed by S-adenosylmethionine synthetase: metK (MQE23_05675), metK (MQE23_36290).
2) S-Adenosyl-L-methionine <=> S-Adenosyl-L-homocysteine. Reaction R04858.
3) S-Adenosyl-L-homocysteine <=> L-Homocysteine. S-Adenosyl-L-homocysteine + H2O <=> Adenosine + L-Homocysteine (R00192, EC 3.13.2.1). Catalysed by adenosylhomocysteinase: ahcY (MQE23_05655), ahcY (MQE23_26925).
4) L-Serine + L-Homocysteine <=> L-Cystathionine. L-Serine + L-Homocysteine <=> L-Cystathionine + H2O (R01290, EC 4.2.1.22). Catalysed by cystathionine beta-synthase: MQE23_26590.

[Guanine ribonucleotide biosynthesis, IMP => GDP,GTP (module M00050, partly present)]
1) IMP <=> Xanthosine 5'-phosphate. Reaction R01130.
2) Xanthosine 5'-phosphate <=> GMP. ATP + Xanthosine 5'-phosphate + Ammonia <=> AMP + Diphosphate + GMP (R01230, EC 6.3.5.2). Catalysed by GMP synthase (glutamine-hydrolysing): guaA (MQE23_17515). Alternatively: ATP + Xanthosine 5'-phosphate + L-Glutamine + H2O <=> AMP + Diphosphate + GMP + L-Glutamate (R01231, EC 6.3.5.2). Catalysed by GMP synthase (glutamine-hydrolysing): guaA.
3) GMP <=> GDP. Reaction R00332.
4) GDP <=> GTP. ATP + GDP <=> ADP + GTP (R00330, EC 2.7.4.6). Catalysed by nucleoside-diphosphate kinase: ndk.

[Pyrimidine ribonucleotide biosynthesis, UMP => UDP/UTP,CDP/CTP (module M00052, partly present)]
1) UMP <=> UDP. ATP + UMP <=> ADP + UDP (R00158, EC 2.7.4.22). Catalysed by uridylate kinase: pyrH (MQE23_13120).
2) UDP <=> UTP. ATP + UDP <=> ADP + UTP (R00156, EC 2.7.4.6). Catalysed by nucleoside-diphosphate kinase: ndk.
3) UTP <=> CTP. Reaction R00571 or R00573.
4) CTP <=> CDP. ATP + CDP <=> ADP + CTP (R00570, EC 2.7.4.6). Catalysed by nucleoside-diphosphate kinase: ndk.

[Ectoine biosynthesis, aspartate => ectoine (module M00033, partly present)]
1) L-Aspartate <=> 4-Phospho-L-aspartate. Reaction R00480.
2) 4-Phospho-L-aspartate <=> L-Aspartate 4-semialdehyde. Reaction R02291 (MQE23_29225), as in step 2 of module M00016.
3) L-Aspartate 4-semialdehyde <=> L-2,4-Diaminobutanoate. L-Glutamate + L-Aspartate 4-semialdehyde <=> 2-Oxoglutarate + L-2,4-Diaminobutanoate (R06977, EC 2.6.1.76). Catalysed by diaminobutyrate-2-oxoglutarate transaminase: ectB (MQE23_34090).
4) L-2,4-Diaminobutanoate <=> N(gamma)-Acetyldiaminobutyrate. L-2,4-Diaminobutanoate + Acetyl-CoA <=> N(gamma)-Acetyldiaminobutyrate + CoA (R06978, EC 2.3.1.178). Catalysed by L-2,4-diaminobutyric acid acetyltransferase: ectA (MQE23_34095).
5) N(gamma)-Acetyldiaminobutyrate <=> Ectoine. Reaction R06979.

[Threonine biosynthesis, aspartate => homoserine => threonine (module M00018, partly present)]
1) L-Aspartate <=> 4-Phospho-L-aspartate. Reaction R00480.
2) 4-Phospho-L-aspartate <=> L-Aspartate 4-semialdehyde. Reaction R02291 (MQE23_29225), as in step 2 of module M00016.
3) L-Aspartate 4-semialdehyde <=> L-Homoserine. Reaction R01773 or R01775.
4) L-Homoserine <=> O-Phospho-L-homoserine. ATP + L-Homoserine <=> ADP + O-Phospho-L-homoserine (R01771, EC 2.7.1.39). Catalysed by homoserine kinase: thrB (MQE23_14680).
5) O-Phospho-L-homoserine <=> L-Threonine. O-Phospho-L-homoserine + H2O <=> L-Threonine + Orthophosphate (R01466, EC 4.2.3.1). Catalysed by threonine synthase: thrC (MQE23_14685), thrC (MQE23_24680).

[Glycine cleavage system (module M00621, partly present)]
1) Glycine + Lipoylprotein <=> [Protein]-S8-aminomethyldihydrolipoyllysine + CO2. Reaction R03425.
2) [Protein]-S8-aminomethyldihydrolipoyllysine + Tetrahydrofolate <=> Dihydrolipoylprotein + 5,10-Methylenetetrahydrofolate + Ammonia (R04125, EC 2.1.2.10). Catalysed by glycine cleavage system T protein (aminomethyltransferase): gcvT (MQE23_13935).
